One subsystem of Oliveira2022 - GSM Model of the Xylella fastidiosa’s_iMS508 (dfasasfa/Xyllela-ecModel-from-GECKO), a genome-scale metabolic model of an organism or community that the file does not name: 3 reactions and 5 genes.

- Itaconate + CoA + ATP → ADP + Orthophosphate + Itaconyl-CoA in the cytoplasm. ATP+Itaconate+CoA=>ADP+Orthophosphate+Itaconyl-CoA (EC 6.2.1.5), encoded by B9J09_RS10855 and sucD [B9J09_RS10860].
- 2-Oxobutanoate + CO2 + NADH + H+ → D-erythro-3-Methylmalate + NAD+ in the cytoplasm. 2-Oxobutanoate+CO2+NADH+H+=>D-erythro-3-Methylmalate+NAD+ (EC 1.1.1.85), encoded by B9J09_RS03170.
- 2 Pyruvate → (S)-2-Acetolactate + CO2 in the cytoplasm. 2Pyruvate=>(S)-2-Acetolactate+CO2 (EC 2.2.1.6), encoded by B9J09_RS06070 and B9J09_RS06065.

Genes: B9J09_RS10855, sucD, B9J09_RS03170, B9J09_RS06070, B9J09_RS06065

Subsystem: C5-Branched dibasic acid metabolism